Vitamin B6 metabolism - Citrobacter sp. CFNIH10
KEGG pathway cir00750
Organism: Citrobacter sp. CFNIH10 (Prokaryotes > Bacteria > Enterobacteria > Citrobacter)
Derived from the reference map by orthology, which does not show that the pathway is active here.
Class: Metabolism > Metabolism of cofactors and vitamins

Pyridoxal phosphate biosynthesis, erythrose-4P => pyridoxal-P (module M00124, complete in this genome)
Step 1: D-Erythrose 4-phosphate <=> 4-Phospho-D-erythronate. D-Erythrose 4-phosphate + NAD+ + H2O <=> 4-Phospho-D-erythronate + NADH + H+ (R01825, EC 1.2.1.72). Catalysed by D-erythrose 4-phosphate dehydrogenase: C2U53_05020.
Step 2: 4-Phospho-D-erythronate <=> 2-Oxo-3-hydroxy-4-phosphobutanoate. 4-Phospho-D-erythronate + NAD+ <=> 2-Oxo-3-hydroxy-4-phosphobutanoate + NADH + H+ (R04210, EC 1.1.1.290). Catalysed by erythronate-4-phosphate dehydrogenase: C2U53_27565.
Step 3: 2-Oxo-3-hydroxy-4-phosphobutanoate <=> O-Phospho-4-hydroxy-L-threonine. O-Phospho-4-hydroxy-L-threonine + 2-Oxoglutarate <=> 2-Oxo-3-hydroxy-4-phosphobutanoate + L-Glutamate (R05085, EC 2.6.1.52). Catalysed by phosphoserine aminotransferase: C2U53_18920.
Step 4: O-Phospho-4-hydroxy-L-threonine => 2-Amino-3-oxo-4-phosphonooxybutyrate. O-Phospho-4-hydroxy-L-threonine + NAD+ <=> 2-Amino-3-oxo-4-phosphonooxybutyrate + NADH + H+ (R05681, EC 1.1.1.262). Catalysed by 4-hydroxythreonine-4-phosphate dehydrogenase: pdxA (C2U53_04610).
Step 5: 2-Amino-3-oxo-4-phosphonooxybutyrate => 3-Amino-2-oxopropyl phosphate. 2-Amino-3-oxo-4-phosphonooxybutyrate <=> 3-Amino-2-oxopropyl phosphate + CO2 (R07406, EC 1.1.1.262). Catalysed by 4-hydroxythreonine-4-phosphate dehydrogenase: pdxA.
Step 6: 3-Amino-2-oxopropyl phosphate => Pyridoxine phosphate. 3-Amino-2-oxopropyl phosphate + 1-Deoxy-D-xylulose 5-phosphate <=> Pyridoxine phosphate + Orthophosphate + 2 H2O (R05838, EC 2.6.99.2). Catalysed by pyridoxine 5-phosphate synthase: C2U53_29160.
Step 7: Pyridoxine phosphate => Pyridoxal phosphate. Pyridoxine phosphate + Oxygen <=> Hydrogen peroxide + Pyridoxal phosphate (R00278, EC 1.4.3.5). Catalysed by pyridoxamine 5'-phosphate oxidase: pdxH (C2U53_21625).

Further reactions
  O-Phospho-4-hydroxy-L-threonine => 4-Hydroxy-L-threonine. O-Phospho-4-hydroxy-L-threonine + H2O <=> 4-Hydroxy-L-threonine + Orthophosphate (R05086, EC 4.2.3.1). Catalysed by threonine synthase: C2U53_04880.
  Pyridoxine <=> Pyridoxal. Pyridoxine + NADP+ <=> Pyridoxal + NADPH + H+ (R01708, EC 1.1.1.65). Catalysed by pyridoxine 4-dehydrogenase: C2U53_22660.
  Pyridoxal => Pyridoxal phosphate. ATP + Pyridoxal <=> ADP + Pyridoxal phosphate (R00174, EC 2.7.1.35). Catalysed by pyridoxine kinase: C2U53_21635, pdxK (C2U53_28455).
  Pyridoxine <=> Pyridoxal. Pyridoxine + Oxygen <=> Pyridoxal + Hydrogen peroxide (R01711, EC 1.4.3.5). Catalysed by pyridoxamine 5'-phosphate oxidase: pdxH.
  Pyridoxine => Pyridoxine phosphate. ATP + Pyridoxine <=> ADP + Pyridoxine phosphate (R01909, EC 2.7.1.35). Catalysed by pyridoxine kinase: C2U53_21635, pdxK.
  Pyridoxamine phosphate => Pyridoxal phosphate. Pyridoxamine phosphate + H2O + Oxygen <=> Pyridoxal phosphate + Ammonia + Hydrogen peroxide (R00277, EC 1.4.3.5). Catalysed by pyridoxamine 5'-phosphate oxidase: pdxH.
  Pyridoxamine <=> Pyridoxal. Pyridoxamine + H2O + Oxygen <=> Pyridoxal + Ammonia + Hydrogen peroxide (R01710, EC 1.4.3.5). Catalysed by pyridoxamine 5'-phosphate oxidase: pdxH.
  Pyridoxamine => Pyridoxamine phosphate. ATP + Pyridoxamine <=> ADP + Pyridoxamine phosphate (R02493, EC 2.7.1.35). Catalysed by pyridoxine kinase: C2U53_21635, pdxK.

Modules complete in this genome
  Pyridoxal phosphate biosynthesis, erythrose-4P => pyridoxal-P (M00124)
